AGORA2 Pseudomonas fluorescens SBW25: Tryptophan metabolism
Organism: Pseudomonas fluorescens SBW25
14 reactions and 28 genes.
Reactions are grouped by the subsystem they have in other AGORA2 strains.

- 2 Acetyl-CoA <-> Acetoacetyl-CoA + CoA in the cytoplasm. Acetyl Coenzyme A C-Acetyltransferase (EC 2.3.1.9), encoded by PFLU_RS16065 or PFLU_RS03225 or PFLU_RS07655 or PFLU_RS14765 or PFLU_RS21180 or PFLU_RS10575 or PFLU_RS17190 or PFLU_RS22845 or PFLU_RS17190 or PFLU_RS21180 or PFLU_RS22845 or PFLU_RS07655 or PFLU_RS03225 or PFLU_RS14765 or PFLU_RS10575. Rhea 21039; KEGG R00238; MetaNetX MNXR95194.
- chorismate + L-glutamine -> anthranilate + L-glutamate + H+ + Pyruvate in the cytoplasm. anthranilate synthase (EC 4.1.3.27), encoded by 216595.4.1615_1.peg or 216595.4.1616_2.peg or 216595.4.5684_2.peg or 216595.4.5685_1.peg. MetaNetX MNXR32743.
- anthranilate + 5-Phospho-alpha-D-ribose 1-diphosphate -> Diphosphate + N-(5-Phospho-D-ribosyl)anthranilate in the cytoplasm. anthranilate phosphoribosyltransferase (EC 2.4.2.18), encoded by 216595.4.5683_5.peg. MetaNetX MNXR68365.
- N-(5-Phospho-D-ribosyl)anthranilate <-> 1-(2-Carboxyphenylamino)-1-deoxy-D-ribulose 5-phosphate in the cytoplasm. phosphoribosylanthranilate isomerase (EC 5.3.1.24), encoded by 216595.4.4332_6.peg. MetaNetX MNXR4422.
- 1-(2-Carboxyphenylamino)-1-deoxy-D-ribulose 5-phosphate + H+ -> C-(3-Indolyl)-glycerol 3-phosphate + CO2 + H2O in the cytoplasm. indole-3-glycerol-phosphate synthase (EC 4.1.1.48), encoded by 216595.4.5682_9.peg. MetaNetX MNXR3091.
- C-(3-Indolyl)-glycerol 3-phosphate + L-serine -> Glyceraldehyde 3-phosphate + H2O + L-tryptophan in the cytoplasm. tryptophan synthase (indoleglycerol phosphate) (EC 4.2.1.20), encoded by 216595.4.277_10.peg or 216595.4.278_11.peg. MetaNetX MNXR7565.
- C-(3-Indolyl)-glycerol 3-phosphate <-> Glyceraldehyde 3-phosphate + Indole in the cytoplasm. (1S,2R)-1-C-(indol-3-yl)glycerol 3-phosphate (EC 4.2.1.20), encoded by PFLU_RS00180 and (PFLU_RS02335 or PFLU_RS00175). MetaNetX MNXR9546.
- Indole + L-serine -> H2O + L-tryptophan in the cytoplasm. tryptophan synthase (indole) (EC 4.2.1.122, 4.2.1.20), encoded by PFLU_RS00180 and (PFLU_RS00175 or PFLU_RS02335).
- O2 + L-tryptophan -> CO2 + H2O + Indole-3-acetamide in the cytoplasm. Tryptophan 2-monooxygenase (EC 1.13.12.3), encoded by PFLU_RS10690. MetaNetX MNXR7538.
- H2O + L-tryptophan -> Indole + Ammonium + Pyruvate in the cytoplasm. Tryptophanase (L-tryptophan) irreversible, no gene assigned.
- O2 + L-tryptophan -> N-formyl-L-kynurenine in the cytoplasm. L-Tryptophan:Oxygen 2, 3-Oxidoreductase (Decyclizing) (EC 1.13.11.11, 1.13.11.52), encoded by PFLU_RS25515. KEGG R00678; MetaNetX MNXR104944.
- N-formyl-L-kynurenine + H2O -> L-kynurenine + Formate + H+ in the cytoplasm. N-Formyl-L-Kynurenine Amidohydrolase (EC 3.5.1.9), encoded by PFLU_RS25520. Rhea 13012; KEGG R01959; MetaNetX MNXR99596.
- chorismate + Ammonium -> anthranilate + H2O + H+ + Pyruvate in the cytoplasm. anthranilate synthase 2 (EC 4.1.3.27), encoded by (PFLU_RS06830 or PFLU_RS27380) and (PFLU_RS27375 or PFLU_RS06835). MetaNetX MNXR81688.
- H2O + 3-hydroxy-L-kynurenine -> 3-hydroxyanthranilate + L-alanine in the cytoplasm. 3-Hydroxy-L-Kynurenine Hydrolase (EC 3.7.1.3), encoded by PFLU_RS25460. Rhea 25146; KEGG R02668; MetaNetX MNXR100656.

Genes: PFLU_RS16065, PFLU_RS03225, PFLU_RS07655, PFLU_RS14765, PFLU_RS21180, PFLU_RS10575, PFLU_RS17190, PFLU_RS22845, 216595.4.5683_5.peg, 216595.4.1615_1.peg, 216595.4.1616_2.peg, 216595.4.5684_2.peg, 216595.4.5685_1.peg, PFLU_RS06830, PFLU_RS27380, PFLU_RS27375, PFLU_RS06835, PFLU_RS25520, PFLU_RS25460, 216595.4.5682_9.peg, PFLU_RS10690, 216595.4.4332_6.peg, PFLU_RS25515, 216595.4.277_10.peg, 216595.4.278_11.peg, PFLU_RS00180, PFLU_RS00175, PFLU_RS02335